Fructose and mannose metabolism in Lactiplantibacillus plantarum
Subsystem of Lactobacillus plantarum strain Nizo2830 (Tjmoutinho/Lactobacillus), a genome-scale metabolic model of Lactiplantibacillus plantarum. It holds 9 reactions and 11 genes.
The model file names no subsystems; reactions are grouped by the subsystem or pathway that their identifiers have in BiGG, VMH, KEGG or MetaCyc, so a group may be only a fragment of its pathway.

- NAD + Sorbitol 6-phosphate <-> NADH + H+ + D-fructose-6-phosphate in the cytosol. D-sorbitol-6-phosphate:NAD 2-oxidoreductase (EC 1.1.1.140), encoded by 1590_._213_._peg_._2053 or 1590_._213_._peg_._2053.
- ATP + L-Fucose <-> ADP + H+ + L-Fucose 1-phosphate in the cytosol. ATP:6-deoxy-L-galactose 1-phosphotransferase (EC 2.7.1.52), encoded by 1590_._213_._peg_._2733.
- ATP + D-Fructose <-> ADP + H+ + D-fructose-1-phosphate in the cytosol. ATP:D-fructose 1-phosphotransferase (EC 2.7.1.3), encoded by 1590_._213_._peg_._1418.
- ATP + D-fructose-1-phosphate <-> ADP + H+ + D-fructose-1,6-bisphosphate in the cytosol. ATP:D-fructose-1-phosphate 6-phosphotransferase (EC 2.7.1.56), encoded by 1590_._213_._peg_._2733 or 1590_._213_._peg_._1900.
- D-fructose-1-phosphate <-> Glycerone-phosphate + D-Glyceraldehyde in the cytosol. D-Fructose 1-phosphate D-glyceraldehyde-3-phosphate-lyase (EC 4.1.2.13), encoded by 1590_._213_._peg_._2871.
- L-Rhamnulose 1-phosphate <-> Glycerone-phosphate + L-Lactaldehyde in the cytosol. L-Rhamnulose-1-phosphate lactaldehyde-lyase (EC 4.1.2.19), encoded by 1590_._213_._peg_._2000 or (1590_._213_._peg_._1030 or 1590_._213_._peg_._1963).
- ATP + D-Glyceraldehyde <-> ADP + H+ + Glyceraldehyde3-phosphate in the cytosol. ATP:D-glyceraldehyde 3-phosphotransferase (EC 2.7.1.28), encoded by 1590_._213_._peg_._630.
- L-Rhamnose <-> L-Rhamnulose in the cytosol. L-Rhamnose ketol-isomerase (EC 5.3.1.14), encoded by 1590_._213_._peg_._2001 or 1590_._213_._peg_._2001.
- ATP + L-Rhamnulose <-> ADP + H+ + L-Rhamnulose 1-phosphate in the cytosol. ATP:L-rhamnulose 1-phosphotransferase (EC 2.7.1.5), encoded by 1590_._213_._peg_._2003.